One subsystem of Model Exported from COBRA Toolbox (emilpaulitz/PCM), a genome-scale metabolic model of an organism or community that the file does not name: 4 reactions and 2 genes.

1. L-Aspartate:2-oxoglutarate aminotransferase, EC 2.6.1.1
   alpha-Ketoglutarate, 2-Oxoglutarate + Aspartate + 0.0205236 prot_G00508 => Glutamate + Oxaloacetate  (chloroplast)
   Genes: ATws_4_2G21940

2. L-Aspartate:2-oxoglutarate aminotransferase (reversible), EC 2.6.1.1
   Glutamate + Oxaloacetate + 0.0205236 prot_G00508 => alpha-Ketoglutarate, 2-Oxoglutarate + Aspartate  (chloroplast)
   Genes: ATws_4_2G21940

3. L-Aspartate:2-oxoglutarate aminotransferase, EC 2.6.1.1
   alpha-Ketoglutarate, 2-Oxoglutarate + Aspartate + 0.0206248 prot_G01135 => Glutamate + Oxaloacetate  (chloroplast)
   Genes: ATws_4_4G39230

4. L-Aspartate:2-oxoglutarate aminotransferase (reversible), EC 2.6.1.1
   Glutamate + Oxaloacetate + 0.0206248 prot_G01135 => alpha-Ketoglutarate, 2-Oxoglutarate + Aspartate  (chloroplast)
   Genes: ATws_4_4G39230

Genes: ATws_4_2G21940, ATws_4_4G39230

Subsystem: MetaCyc:L-aspartate biosynthesis